One subsystem of AGORA2 Escherichia coli O104 H4 str 11 03943, a genome-scale metabolic model of Escherichia coli O104 H4 str 11 03943, version 2.01: 3 reactions and 5 genes.

- 25(S)-trihydroxycoprostanoyl-CoA + NAD+ <-> 3a,7a-Dihydroxy-5b-24-oxocholestanoyl-CoA + H+ + NADH in the cytosol. 3alpha,7alpha,24-trihydroxy-5beta-cholestanoyl-CoA oxidoreductase (NAD), encoded by BAE63_RS25745 or BAE63_RS08235.
- 11-deoxycorticosterone <-> 20-Hydroxy-3-oxopregn-4-en-21-al in the cytosol. 11-Deoxycorticosterone ketol-isomerase, encoded by WP_000724173.1 or BAE63_RS01825.
- 20-hydroxycholesterol + H+ + NADPH + O2 -> 17Alpha,20Alpha-Dihydroxycholesterol + H2O + NADP+ in the cytosol. 20Alpha-Hydroxycholesterol, Hydrogen-Donor:Oxygen Oxidoreductase (17-Alpha-Hydroxylating) (EC 1.14.99.9), encoded by WP_000105636.1. KEGG R04853.

Genes: BAE63_RS25745, BAE63_RS08235, WP_000724173.1, BAE63_RS01825, WP_000105636.1

Subsystem: Steroid metabolism